AGORA2 Moraxella catarrhalis 103P14B1: Transport, periplasmatic
Organism: Moraxella catarrhalis 103P14B1
183 reactions.
Reactions are grouped by the subsystem they have in other AGORA2 strains.

1. meso-2,6-Diaminoheptanedioate diffusion extracellular to periplasm
   meso-2,6-Diaminoheptanedioate [extracellular] <-> meso-2,6-Diaminoheptanedioate [periplasm]

2. M-diaminopimelic acid ABC transport, periplasmatic
   meso-2,6-Diaminoheptanedioate [periplasm] + ATP [cytoplasm] + H2O [cytoplasm] -> meso-2,6-Diaminoheptanedioate [cytoplasm] + ADP [cytoplasm] + H+ [cytoplasm] + phosphate [cytoplasm]

3. 7-Aminoclonazepam diffusion extracellular to periplasm
   7-Aminoclonazepam [extracellular] <-> 7-Aminoclonazepam [periplasm]

4. 7-Aminoclonazepam transport, reversible, hypothetical reaction, periplasmatic
   7-Aminoclonazepam [periplasm] <-> 7-Aminoclonazepam [cytoplasm]

5. acetate diffusion extracellular to periplasm
   Acetate [extracellular] <-> Acetate [periplasm]

6. acetate transporter, periplasmatic
   Acetate [periplasm] <-> Acetate [cytoplasm]

7. 2-Oxoglutarate diffusion extracellular to periplasm
   2-Oxoglutarate [extracellular] <-> 2-Oxoglutarate [periplasm]

8. 2-oxoglutarate reversible transport via symport, periplasmatic
   2-Oxoglutarate [periplasm] + H+ [periplasm] <-> 2-Oxoglutarate [cytoplasm] + H+ [cytoplasm]

9. L-alanyl-L-aspartate diffusion extracellular to periplasm
   L-alanyl-L-aspartate [extracellular] <-> L-alanyl-L-aspartate [periplasm]

10. L-alanyl-L-aspartate transport via ABC system, periplasmatic
   L-alanyl-L-aspartate [periplasm] + ATP [cytoplasm] + H2O [cytoplasm] -> ADP [cytoplasm] + L-alanyl-L-aspartate [cytoplasm] + H+ [cytoplasm] + phosphate [cytoplasm]

11. L-alanyl-L-glutamine diffusion extracellular to periplasm
   L-alanyl-L-glutamine [extracellular] <-> L-alanyl-L-glutamine [periplasm]

12. L-alanyl-L-glutamine transport via ABC system, periplasmatic
   L-alanyl-L-glutamine [periplasm] + ATP [cytoplasm] + H2O [cytoplasm] -> ADP [cytoplasm] + L-alanyl-L-glutamine [cytoplasm] + H+ [cytoplasm] + phosphate [cytoplasm]

13. L-alanyl-L-glutamate diffusion extracellular to periplasm
   L-alanyl-L-glutamate [extracellular] <-> L-alanyl-L-glutamate [periplasm]

14. L-alanyl-L-glutamate transport via ABC system, periplasmatic
   L-alanyl-L-glutamate [periplasm] + ATP [cytoplasm] + H2O [cytoplasm] -> ADP [cytoplasm] + L-alanyl-L-glutamate [cytoplasm] + H+ [cytoplasm] + phosphate [cytoplasm]

15. L-alanylglycine diffusion extracellular to periplasm
   L-alanylglycine [extracellular] <-> L-alanylglycine [periplasm]

16. L-alanylglycine transport via ABC system, periplasmatic
   L-alanylglycine [periplasm] + ATP [cytoplasm] + H2O [cytoplasm] -> ADP [cytoplasm] + L-alanylglycine [cytoplasm] + H+ [cytoplasm] + phosphate [cytoplasm]

17. L-alanyl-L-histidine diffusion extracellular to periplasm
   L-alanyl-L-histidine [extracellular] <-> L-alanyl-L-histidine [periplasm]

18. L-alanyl-L-histidine transport via ABC system, periplasmatic
   L-alanyl-L-histidine [periplasm] + ATP [cytoplasm] + H2O [cytoplasm] -> ADP [cytoplasm] + L-alanyl-L-histidine [cytoplasm] + H+ [cytoplasm] + phosphate [cytoplasm]

19. L-alanyl-L-leucine diffusion extracellular to periplasm
   L-alanyl-L-leucine [extracellular] <-> L-alanyl-L-leucine [periplasm]

20. L-alanyl-L-leucine transport via ABC system, periplasmatic
   L-alanyl-L-leucine [periplasm] + ATP [cytoplasm] + H2O [cytoplasm] -> ADP [cytoplasm] + L-alanyl-L-leucine [cytoplasm] + H+ [cytoplasm] + phosphate [cytoplasm]

21. L-alanyl-L-threonine diffusion extracellular to periplasm
   L-alanyl-L-threonine [extracellular] <-> L-alanyl-L-threonine [periplasm]

22. L-alanyl-L-threonine transport via ABC system, periplasmatic
   L-alanyl-L-threonine [periplasm] + ATP [cytoplasm] + H2O [cytoplasm] -> ADP [cytoplasm] + L-alanyl-L-threonine [cytoplasm] + H+ [cytoplasm] + phosphate [cytoplasm]

23. L-alanine diffusion extracellular to periplasm
   L-alanine [extracellular] <-> L-alanine [periplasm]

24. Alanine-Sodium symporter, periplasmatic
   L-alanine [periplasm] + Sodium [periplasm] <-> L-alanine [cytoplasm] + Sodium [cytoplasm]

25. 7-Amino Nitrozepam diffusion extracellular to periplasm
   7-Amino Nitrozepam [extracellular] <-> 7-Amino Nitrozepam [periplasm]

26. 7-Amino Nitrozepam transport, reversible, hypothetical reaction, periplasmatic
   7-Amino Nitrozepam [periplasm] <-> 7-Amino Nitrozepam [cytoplasm]

27. D-Arabinose diffusion extracellular to periplasm
   D-Arabinose [extracellular] <-> D-Arabinose [periplasm]

28. D-Arabinose transport via proton symport, periplasmatic
   D-Arabinose [periplasm] + H+ [periplasm] <-> D-Arabinose [cytoplasm] + H+ [cytoplasm]

29. L-arginine diffusion extracellular to periplasm
   L-arginine [extracellular] <-> L-arginine [periplasm]

30. L-arganine reversible transport via proton symport, periplasmatic
   L-arginine [periplasm] + H+ [periplasm] <-> L-arginine [cytoplasm] + H+ [cytoplasm]

31. Arsenobetaine diffusion extracellular to periplasm
   Arsenobetaine [extracellular] <-> Arsenobetaine [periplasm]

32. arsenobetaine transport in via proton symport, periplasmatic
   Arsenobetaine [periplasm] + H+ [periplasm] <-> Arsenobetaine [cytoplasm] + H+ [cytoplasm]

33. chenodeoxycholate diffusion extracellular to periplasm
   chenodeoxycholate [extracellular] <-> chenodeoxycholate [periplasm]

34. calcium(2+) diffusion extracellular to periplasm, EC 3.6.3.8
   calcium(2+) [extracellular] <-> calcium(2+) [periplasm]

35. Calcium transport via proton antiport, irreversible, periplasmatic
   calcium(2+) [periplasm] + H+ [cytoplasm] -> calcium(2+) [cytoplasm] + H+ [periplasm]

36. cadmium transport out via ABC system, periplasmatic
   ATP [cytoplasm] + Cadmium [cytoplasm] + H2O [cytoplasm] -> ADP [cytoplasm] + Cadmium [periplasm] + H+ [cytoplasm] + phosphate [cytoplasm]

37. Cadmium diffusion extracellular to periplasm
   Cadmium [extracellular] <-> Cadmium [periplasm]

38. L-cysteinylglycine diffusion extracellular to periplasm
   L-cysteinylglycine [extracellular] <-> L-cysteinylglycine [periplasm]

39. L-cysteinylglycine transport via ABC system, periplasmatic
   ATP [cytoplasm] + L-cysteinylglycine [periplasm] + H2O [cytoplasm] -> ADP [cytoplasm] + L-cysteinylglycine [cytoplasm] + H+ [cytoplasm] + phosphate [cytoplasm]

40. Chloramphenicol diffusion extracellular to periplasm
   Chloramphenicol [extracellular] <-> Chloramphenicol [periplasm]

41. Chloramphenicol transport, reversible, hypothetical reaction, periplasmatic
   Chloramphenicol [periplasm] <-> Chloramphenicol [cytoplasm]

42. Cholate diffusion extracellular to periplasm
   Cholate [extracellular] <-> Cholate [periplasm]

43. Chloride diffusion extracellular to periplasm
   Chloride [extracellular] <-> Chloride [periplasm]

44. Major Facilitator(MFS) TCDB:2.A.1.14.6, periplasmatic
   Chloride [periplasm] <-> Chloride [cytoplasm]

45. carbon dioxide diffusion extracellular to periplasm
   CO2 [extracellular] <-> CO2 [periplasm]

46. CO2 Transporter via Diffusion, periplasmatic
   CO2 [periplasm] <-> CO2 [cytoplasm]

47. Co2+ diffusion extracellular to periplasm
   Co2+ [extracellular] <-> Co2+ [periplasm]

48. cobalt transport in/out via permease (no H+), periplasmatic
   Co2+ [cytoplasm] <-> Co2+ [periplasm]

49. Cu2+ diffusion extracellular to periplasm
   Cu2+ [extracellular] <-> Cu2+ [periplasm]

50. Copper transport via ABC system, periplasmatic
   ATP [cytoplasm] + Cu2+ [periplasm] + H2O [cytoplasm] -> ADP [cytoplasm] + Cu2+ [cytoplasm] + H+ [cytoplasm] + phosphate [cytoplasm]

51. Copper export via ATPase, periplasmatic
   ATP [cytoplasm] + Cu2+ [cytoplasm] + H2O [cytoplasm] -> ADP [cytoplasm] + Cu2+ [periplasm] + H+ [cytoplasm] + phosphate [cytoplasm]

52. Clonazepam diffusion extracellular to periplasm
   Clonazepam [extracellular] <-> Clonazepam [periplasm]

53. Clonazepam transport, reversible, hypothetical reaction, periplasmatic
   Clonazepam [periplasm] <-> Clonazepam [cytoplasm]

54. deoxycholic acid diffusion extracellular to periplasm
   deoxycholic acid [extracellular] <-> deoxycholic acid [periplasm]

55. glycochenodeoxycholate diffusion extracellular to periplasm
   glycochenodeoxycholate [extracellular] <-> glycochenodeoxycholate [periplasm]

56. Fe2+ diffusion extracellular to periplasm
   Fe2+ [extracellular] <-> Fe2+ [periplasm]

57. iron (II) transport via ABC system, periplasmatic
   ATP [cytoplasm] + Fe2+ [periplasm] + H2O [cytoplasm] -> ADP [cytoplasm] + Fe2+ [cytoplasm] + H+ [cytoplasm] + phosphate [cytoplasm]

58. Fe3+ diffusion extracellular to periplasm
   Fe3+ [extracellular] <-> Fe3+ [periplasm]

59. iron (III) transport via ABC system, periplasmatic, EC 3.6.3.30
   ATP [cytoplasm] + Fe3+ [periplasm] + H2O [cytoplasm] -> ADP [cytoplasm] + Fe3+ [cytoplasm] + H+ [cytoplasm] + phosphate [cytoplasm]

60. iron III transport, periplasmatic
   Fe3+ [periplasm] -> Fe3+ [cytoplasm]

61. Folate diffusion extracellular to periplasm
   Folate [extracellular] <-> Folate [periplasm]

62. FOLt, periplasmatic
   Folate [periplasm] + H+ [periplasm] <-> Folate [cytoplasm] + H+ [cytoplasm]

63. Glycocholate diffusion extracellular to periplasm
   glycocholate [extracellular] <-> glycocholate [periplasm]

64. L-glutamate diffusion extracellular to periplasm
   L-glutamate [extracellular] <-> L-glutamate [periplasm]

65. L-glutamate transport via proton symport, reversible, periplasmatic
   L-glutamate [periplasm] + H+ [periplasm] <-> L-glutamate [cytoplasm] + H+ [cytoplasm]

66. Major Facilitator (Mfs) Tcdb:2.A.18.6.3, periplasmatic
   L-glutamate [periplasm] + Sodium [periplasm] -> L-glutamate [cytoplasm] + Sodium [cytoplasm]

67. Glycyl-L-asparagine diffusion extracellular to periplasm
   Glycyl-L-asparagine [extracellular] <-> Glycyl-L-asparagine [periplasm]

68. Glycyl-L-asparagine transport via ABC system, periplasmatic
   ATP [cytoplasm] + Glycyl-L-asparagine [periplasm] + H2O [cytoplasm] -> ADP [cytoplasm] + Glycyl-L-asparagine [cytoplasm] + H+ [cytoplasm] + phosphate [cytoplasm]

69. Glycyl-L-aspartate diffusion extracellular to periplasm
   Glycyl-L-aspartate [extracellular] <-> Glycyl-L-aspartate [periplasm]

70. Glycyl-L-aspartate transport via ABC system, periplasmatic
   ATP [cytoplasm] + Glycyl-L-aspartate [periplasm] + H2O [cytoplasm] -> ADP [cytoplasm] + Glycyl-L-aspartate [cytoplasm] + H+ [cytoplasm] + phosphate [cytoplasm]

71. glycine betaine diffusion extracellular to periplasm
   glycine betaine [extracellular] <-> glycine betaine [periplasm]

72. Glycine betaine transport via proton symport, reversible, periplasmatic
   glycine betaine [periplasm] + H+ [periplasm] <-> glycine betaine [cytoplasm] + H+ [cytoplasm]

73. Gly-Cys diffusion extracellular to periplasm
   Gly-Cys [extracellular] <-> Gly-Cys [periplasm]

74. Gly-Cys ABC transporter, periplasmatic
   ATP [cytoplasm] + Gly-Cys [periplasm] + H2O [cytoplasm] -> ADP [cytoplasm] + Gly-Cys [cytoplasm] + H+ [cytoplasm] + phosphate [cytoplasm]

75. Glycyl-L-glutamine diffusion extracellular to periplasm
   Glycyl-L-glutamine [extracellular] <-> Glycyl-L-glutamine [periplasm]

76. Glycyl-L-glutamine transport via ABC system, periplasmatic
   ATP [cytoplasm] + Glycyl-L-glutamine [periplasm] + H2O [cytoplasm] -> ADP [cytoplasm] + Glycyl-L-glutamine [cytoplasm] + H+ [cytoplasm] + phosphate [cytoplasm]

77. Glycyl-L-glutamate diffusion extracellular to periplasm
   Glycyl-L-glutamate [extracellular] <-> Glycyl-L-glutamate [periplasm]

78. Glycyl-L-glutamate transport via ABC system, periplasmatic
   ATP [cytoplasm] + Glycyl-L-glutamate [periplasm] + H2O [cytoplasm] -> ADP [cytoplasm] + Glycyl-L-glutamate [cytoplasm] + H+ [cytoplasm] + phosphate [cytoplasm]

79. Glycylleucine diffusion extracellular to periplasm
   Glycylleucine [extracellular] <-> Glycylleucine [periplasm]

80. Transport of Glycylleucine by the Apical Pept1 Amino Acid Transporters, periplasmatic
   Glycylleucine [periplasm] + H+ [periplasm] -> Glycylleucine [cytoplasm] + H+ [cytoplasm]

81. Glycyl-L-methionine diffusion extracellular to periplasm
   Glycyl-L-methionine [extracellular] <-> Glycyl-L-methionine [periplasm]

82. Glycyl-L-methionine transport via ABC system, periplasmatic
   ATP [cytoplasm] + Glycyl-L-methionine [periplasm] + H2O [cytoplasm] -> ADP [cytoplasm] + Glycyl-L-methionine [cytoplasm] + H+ [cytoplasm] + phosphate [cytoplasm]

83. Glycylphenylalanine diffusion extracellular to periplasm
   Glycylphenylalanine [extracellular] <-> Glycylphenylalanine [periplasm]

84. Glycyl-L-phenylalanine transport via ABC system, periplasmatic
   ATP [cytoplasm] + Glycylphenylalanine [periplasm] + H2O [cytoplasm] -> ADP [cytoplasm] + Glycylphenylalanine [cytoplasm] + H+ [cytoplasm] + phosphate [cytoplasm]

85. Glycylproline diffusion extracellular to periplasm
   Glycylproline [extracellular] <-> Glycylproline [periplasm]

86. Glycyl-L-proline transport via ABC system, periplasmatic
   ATP [cytoplasm] + Glycylproline [periplasm] + H2O [cytoplasm] -> ADP [cytoplasm] + Glycylproline [cytoplasm] + H+ [cytoplasm] + phosphate [cytoplasm]

87. Glycyl-L-tyrosine diffusion extracellular to periplasm
   Glycyl-L-tyrosine [extracellular] <-> Glycyl-L-tyrosine [periplasm]

88. Glycyl-L-tyrosine transport via ABC system, periplasmatic
   ATP [cytoplasm] + Glycyl-L-tyrosine [periplasm] + H2O [cytoplasm] -> ADP [cytoplasm] + Glycyl-L-tyrosine [cytoplasm] + H+ [cytoplasm] + phosphate [cytoplasm]

89. Glycine diffusion extracellular to periplasm
   Glycine [extracellular] <-> Glycine [periplasm]

90. Water diffusion extracellular to periplasm
   H2O [extracellular] <-> H2O [periplasm]

91. H2O Transport via Diffusion, periplasmatic
   H2O [periplasm] <-> H2O [cytoplasm]

92. Mercury (Hg+2) ABC transporter, periplasmatic
   ATP [cytoplasm] + H2O [cytoplasm] + Hg2+ [cytoplasm] -> ADP [cytoplasm] + H+ [cytoplasm] + Hg2+ [periplasm] + phosphate [cytoplasm]

93. Hg2+ diffusion extracellular to periplasm
   Hg2+ [extracellular] <-> Hg2+ [periplasm]

94. L-histidine diffusion extracellular to periplasm
   L-histidine [extracellular] <-> L-histidine [periplasm]

95. L-histidine transport via ABC system, periplasmatic, EC 3.6.3.21
   ATP [cytoplasm] + H2O [cytoplasm] + L-histidine [periplasm] -> ADP [cytoplasm] + H+ [cytoplasm] + L-histidine [cytoplasm] + phosphate [cytoplasm]

96. proton diffusion extracellular to periplasm
   H+ [extracellular] <-> H+ [periplasm]

97. potassium diffusion extracellular to periplasm
   potassium [extracellular] <-> potassium [periplasm]

98. potassium transport via uniport reversible (facilitated diffusion), periplasmatic
   potassium [periplasm] <-> potassium [cytoplasm]

99. L-lactate diffusion extracellular to periplasm
   L-lactate [extracellular] <-> L-lactate [periplasm]

100. L-Lactate Reversible Transport via Proton Symport, periplasmatic
   H+ [periplasm] + L-lactate [periplasm] <-> H+ [cytoplasm] + L-lactate [cytoplasm]

101. Glycodeoxycholic Acid diffusion extracellular to periplasm
   Glycodeoxycholic Acid [extracellular] <-> Glycodeoxycholic Acid [periplasm]

102. (S)-malate(2-) diffusion extracellular to periplasm
   L-malate [extracellular] <-> L-malate [periplasm]

103. na1[c]/malate symporter, periplasmatic
   L-malate [periplasm] + Sodium [periplasm] <-> L-malate [cytoplasm] + Sodium [cytoplasm]

104. L-malate reversible transport via proton symport, periplasmatic
   H+ [periplasm] + L-malate [periplasm] <-> H+ [cytoplasm] + L-malate [cytoplasm]

105. L-methionyl-L-alanine diffusion extracellular to periplasm
   L-methionyl-L-alanine [extracellular] <-> L-methionyl-L-alanine [periplasm]

106. L-methionyl-L-alanine transport via ABC system, periplasmatic
   ATP [cytoplasm] + H2O [cytoplasm] + L-methionyl-L-alanine [periplasm] -> ADP [cytoplasm] + H+ [cytoplasm] + L-methionyl-L-alanine [cytoplasm] + phosphate [cytoplasm]

107. L-methionine-R-sulfoxide diffusion extracellular to periplasm
   L-methionine-R-sulfoxide [extracellular] <-> L-methionine-R-sulfoxide [periplasm]

108. L-methionine R-oxide transport via ABC system, periplasmatic
   ATP [cytoplasm] + H2O [cytoplasm] + L-methionine-R-sulfoxide [periplasm] -> ADP [cytoplasm] + H+ [cytoplasm] + L-methionine-R-sulfoxide [cytoplasm] + phosphate [cytoplasm]

109. L-Methionine Sulfoxide diffusion extracellular to periplasm
   L-Methionine Sulfoxide [extracellular] <-> L-Methionine Sulfoxide [periplasm]

110. L-methionine S-oxide transport via ABC system, periplasmatic
   ATP [cytoplasm] + H2O [cytoplasm] + L-Methionine Sulfoxide [periplasm] -> ADP [cytoplasm] + H+ [cytoplasm] + L-Methionine Sulfoxide [cytoplasm] + phosphate [cytoplasm]

111. D-Methionine diffusion extracellular to periplasm
   D-Methionine [extracellular] <-> D-Methionine [periplasm]

112. D-methionine transport via ABC system, periplasmatic
   ATP [cytoplasm] + H2O [cytoplasm] + D-Methionine [periplasm] -> ADP [cytoplasm] + H+ [cytoplasm] + D-Methionine [cytoplasm] + phosphate [cytoplasm]

113. L-methionine diffusion extracellular to periplasm
   L-methionine [extracellular] <-> L-methionine [periplasm]

114. L-methionine transport via ABC system, periplasmatic
   ATP [cytoplasm] + H2O [cytoplasm] + L-methionine [periplasm] -> ADP [cytoplasm] + H+ [cytoplasm] + L-methionine [cytoplasm] + phosphate [cytoplasm]

115. magnesium diffusion extracellular to periplasm
   magnesium [extracellular] <-> magnesium [periplasm]

116. magnesium transport via ABC system, periplasmatic
   ATP [cytoplasm] + H2O [cytoplasm] + magnesium [periplasm] -> ADP [cytoplasm] + H+ [cytoplasm] + magnesium [cytoplasm] + phosphate [cytoplasm]

117. magnesium transport in/out via permease (no H+), periplasmatic
   magnesium [cytoplasm] <-> magnesium [periplasm]

118. Menaquinone Secretion/ Uptake (Menaquinone 8), periplasmatic
   Menaquinone 8 [cytoplasm] <-> Menaquinone 8 [periplasm]

119. Menaquinone 8 diffusion extracellular to periplasm
   Menaquinone 8 [extracellular] <-> Menaquinone 8 [periplasm]

120. Mn2+ diffusion extracellular to periplasm
   Mn2+ [extracellular] <-> Mn2+ [periplasm]

121. manganese transport via ABC system, periplasmatic
   ATP [cytoplasm] + H2O [cytoplasm] + Mn2+ [periplasm] -> ADP [cytoplasm] + H+ [cytoplasm] + Mn2+ [cytoplasm] + phosphate [cytoplasm]

122. Nitrous oxide diffusion extracellular to periplasm
   Nitrous oxide [extracellular] <-> Nitrous oxide [periplasm]

123. Sodium diffusion extracellular to periplasm
   Sodium [extracellular] <-> Sodium [periplasm]

124. Nicotinate diffusion extracellular to periplasm
   Nicotinate [extracellular] <-> Nicotinate [periplasm]

125. Uptake of Nicotinic Acid , periplasmatic
   Nicotinate [periplasm] -> Nicotinate [cytoplasm]

126. sodium transport out via proton antiport, periplasmatic
   H+ [periplasm] + Sodium [cytoplasm] -> H+ [cytoplasm] + Sodium [periplasm]

127. Nitrosochloramphenicol diffusion extracellular to periplasm
   Nitrosochloramphenicol [extracellular] <-> Nitrosochloramphenicol [periplasm]

128. Nitrosochloramphenicol transport, reversible, hypothetical reaction, periplasmatic
   Nitrosochloramphenicol [periplasm] <-> Nitrosochloramphenicol [cytoplasm]

129. Transport of Ammonium ion, periplasmatic
   Ammonium [periplasm] <-> Ammonium [cytoplasm]

130. Ammonium diffusion extracellular to periplasm
   Ammonium [extracellular] <-> Ammonium [periplasm]

131. Nitrite diffusion extracellular to periplasm
   Nitrite [extracellular] <-> Nitrite [periplasm]

132. nitrite transport in via proton symport, reversible, periplasmatic
   H+ [periplasm] + Nitrite [periplasm] <-> H+ [cytoplasm] + Nitrite [cytoplasm]

133. nitrate transport in via nitrite antiport, periplasmatic
   Nitrite [cytoplasm] + Nitrate [periplasm] -> Nitrite [periplasm] + Nitrate [cytoplasm]

134. Nitrate diffusion extracellular to periplasm
   Nitrate [extracellular] <-> Nitrate [periplasm]

135. nitrate transport via ABC system, periplasmatic, EC 3.6.3.26
   ATP [cytoplasm] + H2O [cytoplasm] + Nitrate [periplasm] -> ADP [cytoplasm] + H+ [cytoplasm] + Nitrate [cytoplasm] + phosphate [cytoplasm]

136. nitrate transport in via proton symport, periplasmatic
   H+ [periplasm] + Nitrate [periplasm] -> H+ [cytoplasm] + Nitrate [cytoplasm]

137. Nitric oxide diffusion extracellular to periplasm
   Nitric oxide [extracellular] <-> Nitric oxide [periplasm]

138. Nitrazepam, Benzalin, Neozepam diffusion extracellular to periplasm
   Nitrazepam, Benzalin, Neozepam [extracellular] <-> Nitrazepam, Benzalin, Neozepam [periplasm]

139. Nitrazepam transport, reversible, hypothetical reaction, periplasmatic
   Nitrazepam, Benzalin, Neozepam [periplasm] <-> Nitrazepam, Benzalin, Neozepam [cytoplasm]

140. O2 transport in via diffusion, periplasmatic
   O2 [periplasm] -> O2 [cytoplasm]

141. O2 diffusion extracellular to periplasm
   O2 [extracellular] <-> O2 [periplasm]

142. Oxalate secretion by diffusion, periplasmatic
   oxalate(2-) [cytoplasm] -> oxalate(2-) [periplasm]

143. oxalate(2-) diffusion extracellular to periplasm
   oxalate(2-) [extracellular] <-> oxalate(2-) [periplasm]

144. Lead diffusion extracellular to periplasm
   Lead [extracellular] <-> Lead [periplasm]

145. Lead (Pb+2) ABC transporter, periplasmatic
   ATP [cytoplasm] + H2O [cytoplasm] + Lead [cytoplasm] -> ADP [cytoplasm] + H+ [cytoplasm] + Lead [periplasm] + phosphate [cytoplasm]

146. Protoheme diffusion extracellular to periplasm
   Protoheme [extracellular] <-> Protoheme [periplasm]

147. Heme transport via ABC system, periplasmatic
   ATP [cytoplasm] + H2O [cytoplasm] + Protoheme [periplasm] -> ADP [cytoplasm] + H+ [cytoplasm] + Protoheme [cytoplasm] + phosphate [cytoplasm]

148. Pimelate diffusion extracellular to periplasm
   Pimelate [extracellular] <-> Pimelate [periplasm]

149. pimelate transport via diffusion, reversible, periplasmatic
   Pimelate [periplasm] <-> Pimelate [cytoplasm]

150. phosphate transport via ABC system, periplasmatic
   ATP [cytoplasm] + H2O [cytoplasm] + phosphate [periplasm] -> ADP [cytoplasm] + H+ [cytoplasm] + 2 phosphate [cytoplasm]

151. Transport of Orthophosphate, periplasmatic
   H+ [periplasm] + phosphate [periplasm] <-> H+ [cytoplasm] + phosphate [cytoplasm]

152. hydrogenphosphate diffusion extracellular to periplasm
   phosphate [extracellular] <-> phosphate [periplasm]

153. (R)-Pantothenate diffusion extracellular to periplasm
   (R)-Pantothenate [extracellular] <-> (R)-Pantothenate [periplasm]

154. Pantothenate sodium symporter, periplasmatic
   Sodium [periplasm] + (R)-Pantothenate [periplasm] -> Sodium [cytoplasm] + (R)-Pantothenate [cytoplasm]

155. Diphosphate export via proton symport, periplasmatic
   H+ [cytoplasm] + Diphosphate [cytoplasm] -> H+ [periplasm] + Diphosphate [periplasm]

156. Diphosphate diffusion extracellular to periplasm
   Diphosphate [extracellular] <-> Diphosphate [periplasm]

157. L-proline diffusion extracellular to periplasm
   L-proline [extracellular] <-> L-proline [periplasm]

158. proline transporter, periplasmatic
   Sodium [periplasm] + L-proline [periplasm] <-> Sodium [cytoplasm] + L-proline [cytoplasm]

159. Putrescine diffusion extracellular to periplasm
   Putrescine [extracellular] <-> Putrescine [periplasm]

160. Putrescine-ABC transport, periplasmatic, EC 3.6.3.31
   ATP [cytoplasm] + H2O [cytoplasm] + Putrescine [periplasm] -> ADP [cytoplasm] + H+ [cytoplasm] + phosphate [cytoplasm] + Putrescine [cytoplasm]

161. Riboflavin diffusion extracellular to periplasm
   Riboflavin [extracellular] <-> Riboflavin [periplasm]

162. riboflavin transport in via proton symport reversible, periplasmatic
   H+ [periplasm] + Riboflavin [periplasm] <-> H+ [cytoplasm] + Riboflavin [cytoplasm]

163. L-serine diffusion extracellular to periplasm
   L-serine [extracellular] <-> L-serine [periplasm]

164. L-serine reversible transport via proton symport, periplasmatic
   H+ [periplasm] + L-serine [periplasm] <-> H+ [cytoplasm] + L-serine [cytoplasm]

165. sulfate diffusion extracellular to periplasm
   sulfate [extracellular] <-> sulfate [periplasm]

166. sulfate transport in via proton symport, periplasmatic
   H+ [periplasm] + sulfate [periplasm] <-> H+ [cytoplasm] + sulfate [cytoplasm]

167. sulfate transport via ABC system, periplasmatic, EC 3.6.3.25
   ATP [cytoplasm] + H2O [cytoplasm] + sulfate [periplasm] -> ADP [cytoplasm] + H+ [cytoplasm] + phosphate [cytoplasm] + sulfate [cytoplasm]

168. Spermidine diffusion extracellular to periplasm
   Spermidine [extracellular] <-> Spermidine [periplasm]

169. spermidine transport via ABC system, periplasmatic, EC 3.6.3.31
   ATP [cytoplasm] + H2O [cytoplasm] + Spermidine [periplasm] -> ADP [cytoplasm] + H+ [cytoplasm] + phosphate [cytoplasm] + Spermidine [cytoplasm]

170. Succinate diffusion extracellular to periplasm
   Succinate [extracellular] <-> Succinate [periplasm]

171. succinate transport via proton symport, periplasmatic
   H+ [periplasm] + Succinate [periplasm] <-> H+ [cytoplasm] + Succinate [cytoplasm]

172. Taurine diffusion extracellular to periplasm
   Taurine [extracellular] <-> Taurine [periplasm]

173. Taurocholate diffusion extracellular to periplasm
   taurocholate [extracellular] <-> taurocholate [periplasm]

174. taurochenodeoxycholate diffusion extracellular to periplasm
   taurochenodeoxycholate [extracellular] <-> taurochenodeoxycholate [periplasm]

175. Taurodeoxycholic acid diffusion extracellular to periplasm
   Taurodeoxycholic acid [extracellular] <-> Taurodeoxycholic acid [periplasm]

176. Thiamin diffusion extracellular to periplasm
   Thiamin [extracellular] <-> Thiamin [periplasm]

177. thiamine transport via ABC system, periplasmatic
   ATP [cytoplasm] + H2O [cytoplasm] + Thiamin [periplasm] -> ADP [cytoplasm] + H+ [cytoplasm] + phosphate [cytoplasm] + Thiamin [cytoplasm]

178. thiosulfate(2-) diffusion extracellular to periplasm
   thiosulfate(2-) [extracellular] <-> thiosulfate(2-) [periplasm]

179. thiosulfate transport via ABC system, periplasmatic, EC 3.6.3.25
   ATP [cytoplasm] + H2O [cytoplasm] + thiosulfate(2-) [periplasm] -> ADP [cytoplasm] + H+ [cytoplasm] + phosphate [cytoplasm] + thiosulfate(2-) [cytoplasm]

180. uracil diffusion extracellular to periplasm
   uracil [extracellular] <-> uracil [periplasm]

181. uracil transport in via proton symport reversible, periplasmatic
   H+ [periplasm] + uracil [periplasm] <-> H+ [cytoplasm] + uracil [cytoplasm]

182. Zinc diffusion extracellular to periplasm
   Zinc [extracellular] <-> Zinc [periplasm]

183. zinc transport via ABC system, periplasmatic, EC 3.6.3.5
   ATP [cytoplasm] + H2O [cytoplasm] + Zinc [periplasm] -> ADP [cytoplasm] + H+ [cytoplasm] + phosphate [cytoplasm] + Zinc [cytoplasm]